Faecimonas_sp017886705_corn_gapFilled_adapted (ParkinsonLab/Chicken_microbiome): succinate to chytochrome c oxidase via cytochrome c6
Organism: an organism or community that the file does not name
4 reactions and 1 gene.

1. Plastoquinol:oxidized-plastocyanin oxidoreductase, EC 7.1.1.6, 1.10.9.1
   Plastoquinol-1 + 2 Oxidized plastocyanin → 2 H+ + 2 Reduced plastocyanin + Plastoquinone-1  (cytosol)
   Genes: k141_203_4789_3509

2. Plastoquinol:oxidized-plastocyanin oxidoreductase, EC 7.1.1.6, 1.10.9.1
   2 Oxidized plastocyanin + Plastoquinol-9 → 2 H+ + 2 Reduced plastocyanin + Plastoquinone A  (cytosol)
   Genes: k141_203_4789_3509

3. plastoquinol-plastocyanin reductase, EC 7.1.1.6, 1.10.9.1
   2 H+ [cytosol] + 2 Oxidized-Plastocyanins [cytosol] + (all-E)-2,3-dimethyl-5-(3,7,11,15,19,23,27,31,35-nonamethyl-2,6,10,14,18,22,26,30,34-hexatricontanonaenyl)-1,4-benzenediol [cytosol] → 4 H+ [extracellular space] + (all-E)-2,3-dimethyl-5-(3,7,11,15,19,23,27,31,35-nonamethyl-2,6,10,14,18,22,26,30,34-hexatricontanonaenyl)-2,5-cyclohexadiene-1-4-dione [cytosol] + 2 Plastocyanin-Reduced [cytosol]
   Genes: k141_203_4789_3509

4. plastoquinol-plastocyanin reductase, EC 7.1.1.6, 1.10.9.1
   2 Oxidized-Plastocyanins + plastoquinol A → 4 H+ + Plastoquinone A + 2 Plastocyanin-Reduced  (cytosol)
   Genes: k141_203_4789_3509